No description (dengxiao01/model_contorl): genome-scale metabolic model of Gloeobacter violaceus PCC 7421
File rhea_GLOVI.COBRA-sbml3.xml in the GitHub repository dengxiao01/model_contorl.
Description: No description
Organism: Gloeobacter violaceus (strain ATCC 29082 / PCC 7421) (Strain: ATCC 29082 / PCC 7421)
Lineage: Bacteria, Cyanobacteria, Gloeobacteria, Gloeobacterales, Gloeobacteraceae, Gloeobacter

The model has 241 reactions, 432 metabolites and 237 genes. Metabolites by compartment: generic compartment 1 432.
The model file names no subsystems; reactions are grouped by the subsystem or pathway that their identifiers have in BiGG, VMH, KEGG or MetaCyc, so a group may be only a fragment of its pathway.

Subsystems (reactions, genes):
- Reactions with no subsystem: 93, 101
- Cofactor and Prosthetic Group Biosynthesis: 21, 23
- Nucleotide Salvage Pathway: 13, 10
- Arginine and proline metabolism: 11, 11
- Histidine metabolism: 10, 10
- Cell Envelope Biosynthesis: 8, 7
- Purine and Pyrimidine Biosynthesis: 7, 8
- Tyrosine, Tryptophan, and Phenylalanine Metabolism: 6, 6
- Glycolysis / Gluconeogenesis: 5, 6
- Peptidoglycan biosynthesis: 3, 3
- Pentose phosphate pathway: 3, 3
- Valine, leucine, and isoleucine metabolism: 3, 3
- Alternate Carbon Metabolism: 2, 2
- Amino acid metabolism: Proline and Arginine metabolism: 2, 2
- Phenylalanine, tyrosine and tryptophan biosynthesis: 2, 2
- Lysine biosynthesis: 2, 2
- Porphyrin and chlorophyll metabolism: 2, 2
- NADPH repair (prokaryotes): 2, 1
- Thiamine metabolism: 2, 2
- Purine metabolism: 2, 2
- Amino acid metabolism: Lysine biosynthesis: 2, 2
- Biosynthesis of steroids: 2, 2
- factor 420 biosynthesis: 2, 2
- Methionine Metabolism: 2, 2
- Folate Metabolism: 2, 1
- Nucleotides: 2, 2
- Glutamate metabolism: 1, 2
- Glutamate metabolism;Glutathione metabolism: 1, 1
- Threonine and Lysine Metabolism: 1, 1
- Citric Acid Cycle: 1, 1
- Glycolysis/Gluconeogenesis/Entner-Doudoroff pathway: 1, 3
- Tetrahydrobiopterin: 1, 2
- Cofactor biosynthesis: Thiamine (B1): 1, 1
- Methane metabolism: 1, 1
- Vitamin B6 metabolism: 1, 1
- NADH repair (prokaryotes): 1, 1
- NADH repair: 1, 1
- thiamine diphosphate biosynthesis I (E. coli): 1, 1
- Pyruvate metabolism/TCA Reactions: 1, 1
- CDP-diacylglycerol biosynthesis III: 1, 1
- anhydromuropeptides recycling II: 1, 1
- Calvin-Benson-Bassham cycle: 1, 1
- Glycine, serine and threonine metabolism: 1, 2
- D-Glutamine and D-glutamate metabolism: 1, 1
- Amino sugar and nucleotide sugar metabolism: 1, 1
- Biomass and maintenance functions: 1, 2
- Pantothenate and CoA biosynthesis: 1, 1
- Glycine and Serine Metabolism: 1, 1
- NAD Metabolism: 1, 1
- Cofactor and Prosthetic Group Biosynthesis, Pantothenate and CoA Biosynthesis: 1, 1
- Glyoxylate and dicarboxylate metabolism: 1, 1
- Carbon fixation in photosynthetic organisms: 1, 1
- biotin biosynthesis from 8-amino-7-oxononanoate III: 1, 1
- Pyruvate metabolism: 1, 1
- ROS Detoxification: 1, 1
- Glycerophospholipid metabolism: 1, 1